One subsystem of AGORA2 Bacillus cereus VD154, a genome-scale metabolic model of Bacillus cereus VD154, version 2.01: 21 reactions and 22 genes.

reaction | equation | compartment | EC | gene rule | PMID
Carbamoyl-Phosphate Synthase (Glutamine-Hydrolysing) | 2 ATP + L-glutamine + H2O + Bicarbonate => 2 ADP + Carbamoyl phosphate + L-glutamate + 2 H+ + phosphate | cytosol | 6.3.5.5 | 1053238.3.1857_1.peg or 1053238.3.1858_4.peg | -
aspartate carbamoyltransferase | L-aspartate + Carbamoyl phosphate => N-Carbamoyl-L-aspartate + H+ + phosphate | cytosol | 2.1.3.2 | 1053238.3.1860_5.peg | -
Dihydroorotase | (S)-dihydroorotate + H2O <=> N-Carbamoyl-L-aspartate + H+ | cytosol | 3.5.2.3 | 1053238.3.1859_6.peg | -
CTP Synthase (Glutamine) | ATP + L-glutamine + H2O + UTP => ADP + CTP + L-glutamate + 2 H+ + phosphate | cytosol | 6.3.4.2 | 1053238.3.5580_19.peg | -
Orotidine-5-phosphate pyrophosphate phosphoribosyltransferase | Orotate + 5-Phospho-alpha-D-ribose 1-diphosphate => Orotidine 5-phosphate + Diphosphate | cytosol | 2.4.2.10 | 1053238.3.1853_13.peg or 1053238.3.3433_13.peg | -
Orotidine-5-Phosphate Decarboxylase | H+ + Orotidine 5-phosphate => CO2 + UMP | cytosol | 4.1.1.23 | 1053238.3.1854_14.peg | -
Uridine Kinase (ATP:Uridine) | ATP + Uridine => ADP + H+ + UMP | cytosol | 2.7.1.213, 2.7.1.48 | IK5_RS19935 or (IK5_RS04550 or WP_000537078.1 or WP_001080569.1 or IK5_RS05020 or WP_000106114.1) | -
cytidine kinase (dCTP:Cytidine) | Cytidine + dCTP => CMP + dCDP + H+ | cytosol | 2.7.1.48 | IK5_RS19935 | -
cytidine kinase (dUTP:Cytidine) | Cytidine + dUTP => CMP + dUDP + H+ | cytosol | 2.7.1.48 | IK5_RS19935 | -
cytidine kinase (dATP:Cytidine) | Cytidine + dATP => CMP + dADP + H+ | cytosol | 2.7.1.48 | IK5_RS19935 | -
cytidine kinase (dGTP:Cytidine) | Cytidine + dGTP => CMP + dGDP + H+ | cytosol | 2.7.1.48 | IK5_RS19935 | -
cytidine kinase (dTTP:Cytidine) | Cytidine + dTTP => CMP + dTDP + H+ | cytosol | 2.7.1.48 | IK5_RS19935 | -
uridine kinase (GTP:Uridine) | GTP + Uridine => GDP + H+ + UMP | cytosol | 2.7.1.48 | IK5_RS19935 or (WP_000537078.1 or IK5_RS04550 or WP_000106114.1 or WP_001080569.1 or IK5_RS05020) | -
uridine kinase (ITP:Uridine) | ITP(3-) + Uridine => H+ + IDP(3-) + UMP | cytosol | 2.7.1.48 | IK5_RS19935 or (IK5_RS04550 or WP_000537078.1 or IK5_RS05020 or WP_001080569.1 or WP_000106114.1) | -
uridine kinase (UTP:Uridine) | Uridine + UTP => H+ + UDP + UMP | cytosol | 2.7.1.48 | IK5_RS19935 | -
uridine kinase (dCTP:Uridine) | dCTP + Uridine => dCDP + H+ + UMP | cytosol | 2.7.1.48 | IK5_RS19935 | -
uridine kinase (dUTP:Uridine) | dUTP + Uridine => dUDP + H+ + UMP | cytosol | 2.7.1.48 | IK5_RS19935 | -
uridine kinase (dATP:Uridine) | dATP + Uridine => dADP + H+ + UMP | cytosol | 2.7.1.48 | IK5_RS19935 | -
uridine kinase (dGTP:Uridine) | dGTP + Uridine => dGDP + H+ + UMP | cytosol | 2.7.1.48 | IK5_RS19935 | -
uridine kinase (dTTP:Uridine) | dTTP + Uridine => dTDP + H+ + UMP | cytosol | 2.7.1.48 | IK5_RS19935 | -
yUMP synthetase | alpha-D-Ribose 5-phosphate + uracil <=> H2O + Pseudouridine 5-phosphate | cytosol | 4.2.1.70 | ((IK5_RS20760 or IK5_RS26620 or IK5_RS24840) and IK5_RS08750) or ((IK5_RS12100 or WP_000440556.1) and IK5_RS21595 and unknown genes and IK5_RS09175) | -

Genes: 1053238.3.1860_5.peg, 1053238.3.1857_1.peg, 1053238.3.1858_4.peg, 1053238.3.5580_19.peg, 1053238.3.1859_6.peg, 1053238.3.1854_14.peg, 1053238.3.1853_13.peg, 1053238.3.3433_13.peg, IK5_RS19935, IK5_RS04550, WP_000537078.1, WP_001080569.1, IK5_RS05020, WP_000106114.1, IK5_RS20760, IK5_RS26620, IK5_RS24840, IK5_RS08750, IK5_RS12100, WP_000440556.1, IK5_RS21595, IK5_RS09175

Subsystem: Pyrimidine synthesis